Aminosugar metabolism in Shigella sonnei str Moseley
Subsystem of AGORA2 Shigella sonnei str Moseley, a genome-scale metabolic model of Shigella sonnei str Moseley, version 2.01. It holds 13 reactions and 13 genes.

- N-acetylneuraminate → N-acetyl-D-mannosamine + Pyruvate in the cytosol. N-Acetylneuraminate lyase (EC 4.1.3.3), encoded by BE03_RS05980.
- N-acetyl-D-mannosamine + ATP → N-acetyl-D-mannosamine 6-phosphate(2-) + ADP + H+ in the cytosol. N-Acetyl-D-Mannosamine Kinase (EC 2.7.1.60), encoded by BE03_RS05995.
- N-acetyl-D-mannosamine 6-phosphate(2-) ⇌ N-acetyl-D-glucosamine 6-phosphate(2-) in the cytosol. N-acetylmannosamine 6-phosphate epimerase (EC 5.1.3.9), encoded by BE03_RS05990.
- N-acetyl-D-glucosamine 6-phosphate(2-) + H2O → Acetate + D-Glucosamine 6-phosphate in the cytosol. N-Acetylglucosamine-6-Phosphate Deacetylase (EC 3.5.1.25), encoded by BE03_RS19750.
- D-Glucosamine 6-phosphate + H2O → D-Fructose 6-phosphate + Ammonium in the cytosol. Glucosamine-6-Phosphate Deaminase (EC 3.5.99.6), encoded by BE03_RS19745.
- D-Fructose 6-phosphate + L-glutamine → D-Glucosamine 6-phosphate + L-glutamate in the cytosol. Glutamine-Fructose-6-Phosphate Transaminase (EC 2.6.1.16), encoded by 754077.4.4792.peg.
- H2O + UDP-N-acetyl-alpha-D-glucosamine(2-) ⇌ N-acetyl-D-mannosamine + H+ + UDP in the cytosol. UDP-N-acetyl-D-glucosamine 2-epimerase (Hydrolysis) (EC 3.2.1.183, 5.1.3.14, 5.1.3.7), encoded by BE03_RS03030.
- N-Acetyl-D-glucosamine 1-phosphate + H+ + UTP → Diphosphate + UDP-N-acetyl-alpha-D-glucosamine(2-) in the cytosol. UDP-N-Acetylglucosamine Diphosphorylase (EC 2.7.7.23), encoded by 754077.4.4793_5_4.peg.
- UDP-N-acetyl-alpha-D-glucosamine(2-) ⇌ UDP-N-acetyl-D-mannosamine in the cytosol. UDP-N-acetylglucosamine 2-epimerase (EC 5.1.3.14), encoded by BE03_RS03030.
- H2O + 2 NAD+ + UDP-N-acetyl-D-mannosamine → 3 H+ + 2 NADH + UDP-N-acetyl-D-mannosaminouronate in the cytosol. UDP-N-acetyl-D-mannosamine oxidoreductase (EC 1.1.1.336), encoded by BE03_RS03025.
- UDP-N-acetyl-alpha-D-glucosamine(2-) ⇌ UDP-N-acetyl-D-galactosamine(2-) in the cytosol. UDP-N-Acetylglucosamine 4-Epimerase (EC 5.1.3.7), encoded by BE03_RS19370 or (BE03_RS19370 or BE03_RS22040).
- (R)-3-Hydroxytetradecanoyl-[acyl-carrier protein] + UDP-N-acetyl-alpha-D-glucosamine(2-) ⇌ acyl carrier protein + UDP-3-O-(3-hydroxytetradecanoyl)-N-acetylglucosamine in the cytosol. UDP-N-acetylglucosamine acyltransferase (EC 2.3.1.129), encoded by BE03_RS21915.
- Phosphoenolpyruvate + UDP-N-acetyl-alpha-D-glucosamine(2-) ⇌ phosphate + UDP-N-acetyl-3-O-(1-carboxyvinyl)-D-glucosamine in the cytosol. UDP-N-acetylglucosamine 1-carboxyvinyltransferase (EC 2.5.1.7), encoded by BE03_RS06115.

Genes: BE03_RS05980, BE03_RS19750, BE03_RS05990, BE03_RS05995, BE03_RS19745, 754077.4.4792.peg, BE03_RS03025, BE03_RS03030, BE03_RS19370, BE03_RS22040, BE03_RS21915, BE03_RS06115, 754077.4.4793_5_4.peg